One subsystem of 28131.7 (emmamglass/Bacterial_Pathogens_GENRE_Database), a genome-scale metabolic model of Prevotella intermedia: 5 reactions and 5 genes.
The model file names no subsystems; reactions are grouped by the subsystem or pathway that their identifiers have in BiGG, VMH, KEGG or MetaCyc, so a group may be only a fragment of its pathway.
Gene identifiers with a prefix, such as rhj:HZY79_12550, appear to be sequence matches in KEGG and can belong to other species.

1. NAD-dependent threonine 4-phosphate dehydrogenase, EC 1.1.1.262
   4-(Phosphonooxy)-threonine + NAD <-> 2-Amino-3-oxo-4-phosphonooxybutyrate + NADH + H+  (cytosol)
   Genes: rhj:HZY79_12550 or pit:PIN17_A1189

2. rxn05116
   H+ + 2-Amino-3-oxo-4-phosphonooxybutyrate -> 3-Amino-2-oxopropyl phosphate + CO2  (cytosol)
   Genes: rhj:HZY79_12550 or pit:PIN17_A1189

3. O-Phospho-4-hydroxy-L-threonine:2-oxoglutarate aminotransferase, EC 2.6.1.52
   4-(Phosphonooxy)-threonine + 2-Oxoglutarate <-> 2-Oxo-3-hydroxy-4-phosphobutanoate + L-Glutamate  (cytosol)
   Genes: pit:PIN17_A1252

4. R07456
   Pyridoxal phosphate + L-Glutamate -> L-Glutamine + Glyceraldehyde3-phosphate + D-Ribulose5-phosphate  (cytosol)
   Genes: pit:PIN17_A0694 or pit:PIN17_A0693

5. Atp:Pyridoxine 5'-Phosphotransferase, EC 2.7.1.-, 2.7.1.35
   Pyridoxol + ATP <-> ADP + H+ + Pyridoxine phosphate  (cytosol)

Genes: rhj:HZY79_12550, pit:PIN17_A1189, pit:PIN17_A0694, pit:PIN17_A0693, pit:PIN17_A1252

Subsystem: Vitamin B6 metabolism